Aminosugar metabolism in Ruminiclostridium nov ERR2221177
Subsystem of AGORA2 Ruminiclostridium nov ERR2221177, a genome-scale metabolic model of Ruminiclostridium nov ERR2221177, version 2.01. It holds 11 reactions and 14 genes.

- N-acetyl-D-glucosamine 6-phosphate(2-) + H2O → Acetate + D-Glucosamine 6-phosphate in the cytosol. N-Acetylglucosamine-6-Phosphate Deacetylase (EC 3.5.1.25), encoded by ERR2221177.contigs.RAST.CDS.2937.
- D-Glucosamine 6-phosphate + H2O → D-Fructose 6-phosphate + Ammonium in the cytosol. Glucosamine-6-Phosphate Deaminase (EC 3.5.99.6), encoded by ERR2221177.contigs.RAST.CDS.2938 or ERR2221177.contigs.RAST.CDS.2011.
- D-Fructose 6-phosphate + L-glutamine → D-Glucosamine 6-phosphate + L-glutamate in the cytosol. Glutamine-Fructose-6-Phosphate Transaminase (EC 2.6.1.16), encoded by ERR2221177.contigs.RAST.CDS.2923 or ERR2221177.contigs.RAST.CDS.614 or ERR2221177.contigs.RAST.CDS.141 or ERR2221177.contigs.RAST.CDS.1962 or ERR2221177.contigs.RAST.CDS.273.
- N,N-diacetylchitobiose + H2O ⇌ 2 N-acetyl-D-glucosamine in the cytosol. Hexosaminidase (EC 3.2.1.52), encoded by ERR2221177.contigs.RAST.CDS.1066.
- N-Acetyl-D-glucosamine 1-phosphate + H+ + UTP → Diphosphate + UDP-N-acetyl-alpha-D-glucosamine(2-) in the cytosol. UDP-N-Acetylglucosamine Diphosphorylase (EC 2.7.7.23), encoded by ERR2221177.contigs.RAST.CDS.2828 and ERR2221177.contigs.RAST.CDS.2828.
- UDP-N-acetyl-alpha-D-glucosamine(2-) ⇌ UDP-N-acetyl-D-mannosamine in the cytosol. UDP-N-acetylglucosamine 2-epimerase (EC 5.1.3.14), encoded by ERR2221177.contigs.RAST.CDS.1169.
- UDP-N-acetyl-D-mannosamine + Undecaprenyl diphospho N-acetyl-glucosamine ⇌ N-Acetyl-beta-D-mannosaminyl-1,4-N-acetyl-D- glucosaminyldiphosphoundecaprenol + H+ + UDP in the cytosol. beta-1,4-N-acetylmannosaminyltransferase (EC 2.4.1.187), encoded by ERR2221177.contigs.RAST.CDS.1158.
- H2O + UDP-N-acetyl-alpha-D-glucosamine(2-) ⇌ N-acetyl-D-mannosamine + H+ + UDP in the cytosol. UDP-N-acetyl-D-glucosamine 2-epimerase (Hydrolysis) (EC 3.2.1.183, 5.1.3.14, 5.1.3.7), encoded by ERR2221177.contigs.RAST.CDS.1169.
- UDP-N-acetyl-alpha-D-glucosamine(2-) ⇌ UDP-N-acetyl-D-galactosamine(2-) in the cytosol. UDP-N-Acetylglucosamine 4-Epimerase (EC 5.1.3.7), no gene assigned.
- Phosphoenolpyruvate + UDP-N-acetyl-alpha-D-glucosamine(2-) ⇌ phosphate + UDP-N-acetyl-3-O-(1-carboxyvinyl)-D-glucosamine in the cytosol. UDP-N-acetylglucosamine 1-carboxyvinyltransferase (EC 2.5.1.7), encoded by ERR2221177.contigs.RAST.CDS.1232.
- UDP-D-galactose(2-) → UDP-D-galacto-1,4-furanose in the cytosol. UDPgalactopyranose mutase (EC 5.4.99.9), encoded by ERR2221177.contigs.RAST.CDS.300.